1160721.0 (lanl/friendlyNets): D-Glutamine and D-glutamate metabolism
Organism: Ruminococcus bicirculans (ex Wegman et al. 2014)
3 reactions and 3 genes.
The model file names no subsystems; reactions are grouped by the subsystem or pathway that their identifiers have in BiGG, VMH, KEGG or MetaCyc, so a group may be only a fragment of its pathway.

1. UDP-N-acetylmuramate:L-alanine ligase (ADP-forming) (rxn02286_c0), EC 6.3.2.8
   UDP-MurNAc + ATP + L-Alanine -> UDP-N-acetylmuramoyl-L-alanine + ADP + Phosphate + H+  (cytosol)
   Genes: CCO05718.1

2. UDP-N-acetylmuramoyl-L-alanine:D-glutamate ligase(ADP-forming) (rxn02008_c0), EC 6.3.2.9
   D-Glutamate + ATP + UDP-N-acetylmuramoyl-L-alanine -> ADP + Phosphate + H+ + UDP-N-acetylmuramoyl-L-alanyl-D-glutamate  (cytosol)
   Genes: CCO04851.1

3. glutamate racemase (rxn00193_c0), EC 5.1.1.3
   L-Glutamate <-> D-Glutamate  (cytosol)
   Genes: CCO05103.1